AGORA2 Streptococcus agalactiae GB00900: Glycerophospholipid metabolism
Organism: Streptococcus agalactiae GB00900
128 reactions and 39 genes.

1. 14-methyl-hexa-decanoyl-ACP[acyl-carrier-protein] transferase (AIHPDCOATA), EC 2.3.1.180
   14-methyl-hexa-decanoyl-ACP + CoA ⇌ acyl carrier protein + fa12coa,Anteiso-C17:0 CoA Anteisoheptadecanoyl-CoA  (cytosol)
   Genes: WP_001045399.1 or SAG0352_RS0107925
   MetaNetX MNXR53361

2. 2-methylbutanoyl-CoA[acyl-carrier-protein] transferase (2MBCOATA), EC 2.3.1.180
   2-methylbutanoyl-CoA(4-) + acyl carrier protein ⇌ 2-methylbutanoyl-ACP,2-methylbutyryl-ACP + CoA  (cytosol)
   Genes: SAG0352_RS0107925 or WP_001045399.1
   MetaNetX MNXR53357

3. 12-methyl-tetra-decanoyl-ACP[acyl-carrier-protein] transferase (AIPDCOATA), EC 2.3.1.180
   12-methyl-tetra-decanoyl-ACP + CoA ⇌ acyl carrier protein + fa4coa,Anteiso-C15:0 CoA Anteisopentadecanoyl-CoA  (cytosol)
   Genes: WP_001045399.1 or SAG0352_RS0107925
   MetaNetX MNXR53360

4. 2-methylpropionyl-CoA[acyl-carrier-protein] transferase (IBCOATA), EC 2.3.1.180
   acyl carrier protein + isobutyryl-CoA(4-) ⇌ 2-methylpropionyl-ACP,isobutyryl-ACP + CoA  (cytosol)
   Genes: WP_001045399.1 or SAG0352_RS0107925
   MetaNetX MNXR53359

5. 14-methyl-pentadecanoyl-ACP[acyl-carrier-protein] transferase (IHDCOATA), EC 2.3.1.180
   14-methyl-pentadecanoyl-ACP + CoA ⇌ acyl carrier protein + fa6coa,Iso-C16:0 CoA Isohexadecanoyl-CoA  (cytosol)
   Genes: WP_001045399.1 or SAG0352_RS0107925
   MetaNetX MNXR53365

6. 15-methyl-hexa-decanoyl-ACP[acyl-carrier-protein] transferase (IHPDCOATA), EC 2.3.1.180
   15-methyl-hexa-decanoyl-ACP + CoA ⇌ acyl carrier protein + fa11coa, Iso-C17:0 CoA Isoheptadecanoyl-CoA  (cytosol)
   Genes: SAG0352_RS0107925 or WP_001045399.1
   MetaNetX MNXR53363

7. 13-methyl-tetra-decanoyl-ACP[acyl-carrier-protein] transferase (IPDCOATA), EC 2.3.1.180
   13-methyl-tetra-decanoyl-ACP + CoA ⇌ acyl carrier protein + fa3coa,Iso-C15:0 CoA Isopentadecanoyl-CoA  (cytosol)
   Genes: SAG0352_RS0107925 or WP_001045399.1
   MetaNetX MNXR53362

8. 12-methyl-tridecanoyl-ACP[acyl-carrier-protein] transferase (ITDCOATA), EC 2.3.1.180
   12-methyl-tridecanoyl-ACP + CoA ⇌ acyl carrier protein + fa1coa,Iso-C14:0 CoA Isotetradecanoyl-CoA  (cytosol)
   Genes: WP_001045399.1 or SAG0352_RS0107925
   MetaNetX MNXR53364

9. 3-methylbutanoyl-CoA[acyl-carrier-protein] transferase (IVCOATA), EC 2.3.1.180
   acyl carrier protein + Isovaleryl-CoA ⇌ 3-methylbutanoyl-ACP,isovaleryl-ACP + CoA  (cytosol)
   Genes: SAG0352_RS0107925 or WP_001045399.1
   MetaNetX MNXR53358

10. hexadecanoyl-ACP[acyl-carrier-protein] transferase (PMTCOATA), EC 2.3.1.180
   CoA + Palmitoyl-ACP (n-C16:0ACP) ⇌ acyl carrier protein + Palmitoyl-CoA (n-C16:0CoA)  (cytosol)
   Genes: SAG0352_RS0107925 or WP_001045399.1
   MetaNetX MNXR78083

11. stearyl-ACP[acyl-carrier-protein] transferase (STCOATA), EC 2.3.1.180
   CoA + Octadecanoyl-ACP (n-C18:0ACP) ⇌ acyl carrier protein + Stearoyl-CoA (n-C18:0CoA)  (cytosol)
   Genes: SAG0352_RS0107925 or WP_001045399.1
   MetaNetX MNXR53368

12. tetradecanoyl-ACP[acyl-carrier-protein] transferase (TDCOATA), EC 2.3.1.180
   CoA + Myristoyl-ACP (n-C14:0ACP) ⇌ acyl carrier protein + Tetradecanoyl-CoA (n-C14:0CoA)  (cytosol)
   Genes: SAG0352_RS0107925 or WP_001045399.1
   MetaNetX MNXR53366

13. myristoyl-1-acylglycerol-3-phosphate O-acyltransferase (ACOAAGPAT140), EC 2.3.1.51
   1-tetradecanoyl-sn-glycerol 3-phosphate + Tetradecanoyl-CoA (n-C14:0CoA) → CoA + 1,2-ditetradecanoyl-sn-glycerol 3-phosphate  (cytosol)
   Genes: SAG0352_RS0100415
   MetaNetX MNXR94333

14. CDP-diacylglycerol synthetase (n-C14:0) (DASYN140), EC 2.7.7.41
   CTP + H+ + 1,2-ditetradecanoyl-sn-glycerol 3-phosphate → CDP-1,2-ditetradecanoylglycerol + Diphosphate  (cytosol)
   Genes: QOR44_RS09075 [WP_000664686.1] or SAG0352_RS0110050
   MetaNetX MNXR82152

15. Phosphatidylglycerol synthase (n-C14:0) (PGSA140), EC 2.7.8.5
   CDP-1,2-ditetradecanoylglycerol + Glycerol 3-phosphate → CMP + H+ + Phosphatidylglycerophosphate (ditetradecanoyl, n-C14:0)  (cytosol)
   Genes: WP_000976003.1 or SAG0352_RS0109295
   MetaNetX MNXR69693

16. phosphatidylglycerol phosphate phosphatase (n-C14:0) (PGPP140), EC 3.1.3.27
   H2O + Phosphatidylglycerophosphate (ditetradecanoyl, n-C14:0) → Phosphatidylglycerol (ditetradecanoyl, n-C14:0) + phosphate  (cytosol)
   Genes: SAG0352_RS0106910
   MetaNetX MNXR94243

17. myristoyl-cardiolipin synthase (CLPNS140), EC 2.7.8.-
   2 Phosphatidylglycerol (ditetradecanoyl, n-C14:0) ⇌ cardiolipin (tetratetradecanoyl, n-C14:0) + Glycerol  (cytosol)
   Genes: SAG0352_RS0103880
   MetaNetX MNXR94338

18. palmitoyl-cardiolipin synthase (CLPNS160), EC 2.7.8.-
   2 Phosphatidylglycerol (dihexadecanoyl, n-C16:0) ⇌ cardiolipin (tetrahexadecanoyl, n-C16:0) + Glycerol  (cytosol)
   Genes: SAG0352_RS0103880
   MetaNetX MNXR80553

19. stearoyl-cardiolipin synthase (CLPNS180), EC 2.7.8.-
   2 Phosphatidylglycerol (dioctadecanoyl, n-C18:0) ⇌ cardiolipin (tetraoctadecanoyl, n-C18:0) + Glycerol  (cytosol)
   Genes: SAG0352_RS0103880
   MetaNetX MNXR80555

20. anteisopentadecanoyl-cardiolipin synthase (CLPNSAI15), EC 2.7.8.-
   2 Phosphatidylglycerol (12-methyl-tetradecanoyl, anteiso-C15) ⇌ cardiolipin (12-methyl-tetradecanoyl, anteiso-C15) + Glycerol  (cytosol)
   Genes: SAG0352_RS0103880
   MetaNetX MNXR80560

21. anteisoheptadecanoyl-cardiolipin synthase (CLPNSAI17), EC 2.7.8.-
   2 Phosphatidylglycerol (14-methyl-hexadecanoyl, anteiso-C17) ⇌ cardiolipin (14-methyl-hexadecanoyl, anteiso-C17) + Glycerol  (cytosol)
   Genes: SAG0352_RS0103880
   MetaNetX MNXR80557

22. isotetradecanoyl-cardiolipin synthase (CLPNSI14), EC 2.7.8.-
   2 Phosphatidylglycerol (12-methyltridecanoyl, iso-C14) ⇌ cardiolipin (12-methyl-tridecanoyl, iso-C14) + Glycerol  (cytosol)
   Genes: SAG0352_RS0103880
   MetaNetX MNXR80558

23. isopentadecanoyl-cardiolipin synthase (CLPNSI15), EC 2.7.8.-
   2 Phosphatidylglycerol (13-methyltetradecanoyl, iso-C15) ⇌ cardiolipin (13-methyl-tetradecanoyl, iso-C15) + Glycerol  (cytosol)
   Genes: SAG0352_RS0103880
   MetaNetX MNXR80559

24. isohexadecanoyl-cardiolipin synthase (CLPNSI16), EC 2.7.8.-
   2 Phosphatidylglycerol (14-methylpentadecanoyl, iso-C16) ⇌ cardiolipin (14-methyl-pentadecanoyl, iso-C16) + Glycerol  (cytosol)
   Genes: SAG0352_RS0103880
   MetaNetX MNXR80561

25. isoheptadecanoyl-cardiolipin synthase (CLPNSI17), EC 2.7.8.-
   2 Phosphatidylglycerol (15-methyl-hexadecanoyl, iso-C17) ⇌ cardiolipin (15-methyl-hexadecanoyl, iso-C17) + Glycerol  (cytosol)
   Genes: SAG0352_RS0103880
   MetaNetX MNXR80556

26. Glycerol dehydrogenase (GLYCDx), EC 1.1.1.6
   Glycerol + NAD+ → glycerone + H+ + NADH  (cytosol)
   Genes: (SAG0352_RS0104960 or QOR44_RS01865 [WP_000862118.1] or QOR44_RS09470 [WP_000210838.1] or SAG0352_RS0104185) or (QOR44_RS09470 [WP_000210838.1] or SAG0352_RS0104185 or SAG0352_RS0104960 or QOR44_RS01865 [WP_000862118.1])
   MetaNetX MNXR69172

27. Glycerol Kinase (GLYK), EC 2.7.1.30
   ATP + Glycerol → ADP + Glycerol 3-phosphate + H+  (cytosol)
   Genes: glpK [WP_000093527.1] or SAG0352_RS0104670
   Rhea 21647; KEGG R00847; MetaNetX MNXR100348

28. glycerol-3-phosphate acyltransferase (C12:0) (G3PAT120), EC 2.3.1.15
   Dodecanoyl-ACP (n-C12:0ACP) + Glycerol 3-phosphate → 1-acyl-sn-glycerol 3-phosphate(2-) + acyl carrier protein  (cytosol)
   Genes: WP_001021323.1 or (SAG0352_RS0110915 and SAG0352_RS0105930)
   MetaNetX MNXR55513

29. 1-tetradecanoyl-sn-glycerol 3-phosphate O-acyltransferase (n-C12:0) (AGPAT120), EC 2.3.1.51
   1-acyl-sn-glycerol 3-phosphate(2-) + Dodecanoyl-ACP (n-C12:0ACP) → acyl carrier protein + 1,2-didodecanoyl-sn-glycerol 3-phosphate  (cytosol)
   Genes: SAG0352_RS0100415
   MetaNetX MNXR68311

30. CDP-diacylglycerol synthetase (n-C12:0) (DASYN120), EC 2.7.7.41
   CTP + H+ + 1,2-didodecanoyl-sn-glycerol 3-phosphate → CDP-1,2-didodecanoylglycerol + Diphosphate  (cytosol)
   Genes: QOR44_RS09075 [WP_000664686.1] or SAG0352_RS0110050
   MetaNetX MNXR68647

31. Phosphatidylglycerol synthase (n-C12:0) (PGSA120), EC 2.7.8.5
   CDP-1,2-didodecanoylglycerol + Glycerol 3-phosphate → CMP + H+ + Phosphatidylglycerophosphate (didodecanoyl, n-C12:0)  (cytosol)
   Genes: WP_000976003.1 or SAG0352_RS0109295
   MetaNetX MNXR69692

32. phosphatidylglycerol phosphate phosphatase (n-C14:0) (PGPP120), EC 3.1.3.27
   H2O + Phosphatidylglycerophosphate (didodecanoyl, n-C12:0) → Phosphatidylglycerol (didodecanoyl, n-C12:0) + phosphate  (cytosol)
   Genes: SAG0352_RS0106910
   MetaNetX MNXR69680

33. glycerol-3-phosphate acyltransferase (C14:0) (G3PAT140), EC 2.3.1.15
   Glycerol 3-phosphate + Myristoyl-ACP (n-C14:0ACP) → 1-tetradecanoyl-sn-glycerol 3-phosphate + acyl carrier protein  (cytosol)
   Genes: WP_001021323.1 or (SAG0352_RS0110915 and SAG0352_RS0105930)
   MetaNetX MNXR69065

34. 1-tetradecanoyl-sn-glycerol 3-phosphate O-acyltransferase (n-C14:0) (AGPAT140), EC 2.3.1.51
   1-tetradecanoyl-sn-glycerol 3-phosphate + Myristoyl-ACP (n-C14:0ACP) → acyl carrier protein + 1,2-ditetradecanoyl-sn-glycerol 3-phosphate  (cytosol)
   Genes: SAG0352_RS0100415
   MetaNetX MNXR81582

35. glycerol-3-phosphate acyltransferase (C14:1) (G3PAT141), EC 2.3.1.15
   Glycerol 3-phosphate + cis-tetradec-7-enoyl-[acyl-carrier protein] (n-C14:1) → 1-tetradec-7-enoyl-sn-glycerol 3-phosphate + acyl carrier protein  (cytosol)
   Genes: WP_001021323.1 or (SAG0352_RS0105930 and SAG0352_RS0110915)
   MetaNetX MNXR69066

36. 1-tetradec-7-enoyl-sn-glycerol 3-phosphate O-acyltransferase (n-C14:1) (AGPAT141), EC 2.3.1.51
   1-tetradec-7-enoyl-sn-glycerol 3-phosphate + cis-tetradec-7-enoyl-[acyl-carrier protein] (n-C14:1) → acyl carrier protein + 1,2-ditetradec-7-enoyl-sn-glycerol 3-phosphate  (cytosol)
   Genes: SAG0352_RS0100415
   MetaNetX MNXR68313

37. CDP-diacylglycerol synthetase (n-C14:1) (DASYN141), EC 2.7.7.41
   CTP + H+ + 1,2-ditetradec-7-enoyl-sn-glycerol 3-phosphate → CDP-1,2-ditetradec-7-enoylglycerol + Diphosphate  (cytosol)
   Genes: SAG0352_RS0110050 or QOR44_RS09075 [WP_000664686.1]
   MetaNetX MNXR68649

38. Phosphatidylglycerol synthase (n-C14:1) (PGSA141), EC 2.7.8.5
   CDP-1,2-ditetradec-7-enoylglycerol + Glycerol 3-phosphate → CMP + H+ + Phosphatidylglycerophosphate (ditetradec-7-enoyl, n-C14:1)  (cytosol)
   Genes: WP_000976003.1 or SAG0352_RS0109295
   MetaNetX MNXR69694

39. phosphatidylglycerol phosphate phosphatase (n-C14:1) (PGPP141), EC 3.1.3.27
   H2O + Phosphatidylglycerophosphate (ditetradec-7-enoyl, n-C14:1) → Phosphatidylglycerol (ditetradec-7-enoyl, n-C14:1) + phosphate  (cytosol)
   Genes: SAG0352_RS0106910
   MetaNetX MNXR94244

40. glycerol-3-phosphate acyltransferase (C16:0) (G3PAT160), EC 2.3.1.15
   Glycerol 3-phosphate + Palmitoyl-ACP (n-C16:0ACP) → 1-hexadecanoyl-sn-glycerol 3-phosphate + acyl carrier protein  (cytosol)
   Genes: WP_001021323.1 or (SAG0352_RS0110915 and SAG0352_RS0105930)
   MetaNetX MNXR69067

41. palmitoyl-1-acylglycerol-3-phosphate O-acyltransferase (ACOAAGPAT160), EC 2.3.1.51
   1-hexadecanoyl-sn-glycerol 3-phosphate + Palmitoyl-CoA (n-C16:0CoA) → CoA + 1,2-dihexadecanoyl-sn-glycerol 3-phosphate  (cytosol)
   Genes: SAG0352_RS0100415
   MetaNetX MNXR94332

42. CDP-diacylglycerol synthetase (n-C16:0) (DASYN160), EC 2.7.7.41
   CTP + H+ + 1,2-dihexadecanoyl-sn-glycerol 3-phosphate → CDP-1,2-dihexadecanoylglycerol + Diphosphate  (cytosol)
   Genes: QOR44_RS09075 [WP_000664686.1] or SAG0352_RS0110050
   MetaNetX MNXR82153

43. Phosphatidylglycerol synthase (n-C16:0) (PGSA160), EC 2.7.8.5
   CDP-1,2-dihexadecanoylglycerol + Glycerol 3-phosphate → CMP + H+ + Phosphatidylglycerophosphate (dihexadecanoyl, n-C16:0)  (cytosol)
   Genes: WP_000976003.1 or SAG0352_RS0109295
   MetaNetX MNXR69695

44. phosphatidylglycerol phosphate phosphatase (n-C16:0) (PGPP160), EC 3.1.3.27
   H2O + Phosphatidylglycerophosphate (dihexadecanoyl, n-C16:0) → Phosphatidylglycerol (dihexadecanoyl, n-C16:0) + phosphate  (cytosol)
   Genes: SAG0352_RS0106910
   MetaNetX MNXR69683

45. 1-hexadecanoyl-sn-glycerol 3-phosphate O-acyltransferase (n-C16:0) (AGPAT160), EC 2.3.1.51
   1-hexadecanoyl-sn-glycerol 3-phosphate + Palmitoyl-ACP (n-C16:0ACP) → acyl carrier protein + 1,2-dihexadecanoyl-sn-glycerol 3-phosphate  (cytosol)
   Genes: SAG0352_RS0100415
   MetaNetX MNXR81583

46. glycerol-3-phosphate acyltransferase (C16:1) (G3PAT161), EC 2.3.1.15
   Glycerol 3-phosphate + cis-hexadec-9-enoyl-[acyl-carrier protein] (n-C16:1) → 1-hexadec-9-enoyl-sn-glycerol 3-phosphate + acyl carrier protein  (cytosol)
   Genes: WP_001021323.1 or (SAG0352_RS0110915 and SAG0352_RS0105930)
   MetaNetX MNXR82925

47. 1-hexadec-7-enoyl-sn-glycerol 3-phosphate O-acyltransferase (n-C16:1) (AGPAT161), EC 2.3.1.51
   1-hexadec-9-enoyl-sn-glycerol 3-phosphate + cis-hexadec-9-enoyl-[acyl-carrier protein] (n-C16:1) → acyl carrier protein + 1,2-dihexadec-9-enoyl-sn-glycerol 3-phosphate  (cytosol)
   Genes: SAG0352_RS0100415
   MetaNetX MNXR81585

48. CDP-diacylglycerol synthetase (n-C16:1) (DASYN161), EC 2.7.7.41
   CTP + H+ + 1,2-dihexadec-9-enoyl-sn-glycerol 3-phosphate → CDP-1,2-dihexadec-9-enoylglycerol + Diphosphate  (cytosol)
   Genes: QOR44_RS09075 [WP_000664686.1] or SAG0352_RS0110050
   MetaNetX MNXR68652

49. Phosphatidylglycerol synthase (n-C16:1) (PGSA161), EC 2.7.8.5
   CDP-1,2-dihexadec-9-enoylglycerol + Glycerol 3-phosphate → CMP + H+ + Phosphatidylglycerophosphate (dihexadec-9-enoyl, n-C16:1)  (cytosol)
   Genes: SAG0352_RS0109295 or WP_000976003.1
   MetaNetX MNXR69697

50. phosphatidylglycerol phosphate phosphatase (n-C16:1) (PGPP161), EC 3.1.3.27
   H2O + Phosphatidylglycerophosphate (dihexadec-9-enoyl, n-C16:1) → Phosphatidylglycerol (dihexadec-9-enoyl, n-C16:1) + phosphate  (cytosol)
   Genes: SAG0352_RS0106910
   MetaNetX MNXR69685

51. glycerol-3-phosphate acyltransferase (C18:0) (G3PAT180), EC 2.3.1.15
   Glycerol 3-phosphate + Octadecanoyl-ACP (n-C18:0ACP) → 1-octadecanoyl-sn-glycerol 3-phosphate + acyl carrier protein  (cytosol)
   Genes: WP_001021323.1 or (SAG0352_RS0105930 and SAG0352_RS0110915)
   MetaNetX MNXR82926

52. stearoyl-1-acylglycerol-3-phosphate O-acyltransferase (ACOAAGPAT180), EC 2.3.1.51
   1-octadecanoyl-sn-glycerol 3-phosphate + Stearoyl-CoA (n-C18:0CoA) → CoA + 1,2-dioctadecanoyl-sn-glycerol 3-phosphate  (cytosol)
   Genes: SAG0352_RS0100415
   MetaNetX MNXR94334

53. CDP-diacylglycerol synthetase (n-C18:0) (DASYN180), EC 2.7.7.41
   CTP + H+ + 1,2-dioctadecanoyl-sn-glycerol 3-phosphate → CDP-1,2-dioctadecanoylglycerol + Diphosphate  (cytosol)
   Genes: QOR44_RS09075 [WP_000664686.1] or SAG0352_RS0110050
   MetaNetX MNXR82154

54. Phosphatidylglycerol synthase (n-C18:0) (PGSA180), EC 2.7.8.5
   CDP-1,2-dioctadecanoylglycerol + Glycerol 3-phosphate → CMP + H+ + Phosphatidylglycerophosphate (dioctadecanoyl, n-C18:0)  (cytosol)
   Genes: WP_000976003.1 or SAG0352_RS0109295
   MetaNetX MNXR69698

55. phosphatidylglycerol phosphate phosphatase (n-C18:0) (PGPP180), EC 3.1.3.27
   H2O + Phosphatidylglycerophosphate (dioctadecanoyl, n-C18:0) → Phosphatidylglycerol (dioctadecanoyl, n-C18:0) + phosphate  (cytosol)
   Genes: SAG0352_RS0106910
   MetaNetX MNXR69686

56. Phosphatidylserine syntase (n-C18:0) (PSSA180), EC 2.7.8.8
   CDP-1,2-dioctadecanoylglycerol + L-serine → CMP + H+ + phosphatidylserine (dioctadecanoyl, n-C18:0)  (cytosol)
   MetaNetX MNXR69817

57. Phosphatidylserine decarboxylase (n-C18:0) (PSD180), EC 4.1.1.65
   H+ + phosphatidylserine (dioctadecanoyl, n-C18:0) → CO2 + phosphatidylethanolamine (dioctadecanoyl, n-C18:0)  (cytosol)
   MetaNetX MNXR69806

58. Phosphatidate phosphatase (n-C18:0) (PAPA180), EC 3.1.3.4
   H2O + 1,2-dioctadecanoyl-sn-glycerol 3-phosphate → 1,2-Diacyl-sn-glycerol (dioctadecanoyl, n-C18:0) + phosphate  (cytosol)
   MetaNetX MNXR94236

59. diacylglycerol kinase (n-C18:0) (DAGK180), EC 2.7.1.107
   1,2-Diacyl-sn-glycerol (dioctadecanoyl, n-C18:0) + ATP → ADP + H+ + 1,2-dioctadecanoyl-sn-glycerol 3-phosphate  (cytosol)
   Genes: SAG0352_RS0105520 or WP_000177413.1 or WP_000833757.1 or WP_000744293.1
   MetaNetX MNXR94183

60. 1-octadecanoyl-sn-glycerol 3-phosphate O-acyltransferase (n-C18:0) (AGPAT180), EC 2.3.1.51
   1-octadecanoyl-sn-glycerol 3-phosphate + Octadecanoyl-ACP (n-C18:0ACP) → acyl carrier protein + 1,2-dioctadecanoyl-sn-glycerol 3-phosphate  (cytosol)
   Genes: SAG0352_RS0100415
   MetaNetX MNXR81586

61. glycerol-3-phosphate acyltransferase (C18:1) (G3PAT181), EC 2.3.1.15
   Glycerol 3-phosphate + cis-octadec-11-enoyl-[acyl-carrier protein] (n-C18:1) → 1-octadec-11-enoyl-sn-glycerol 3-phosphate + acyl carrier protein  (cytosol)
   Genes: WP_001021323.1 or (SAG0352_RS0105930 and SAG0352_RS0110915)
   MetaNetX MNXR82928

62. 1-octadec-7-enoyl-sn-glycerol 3-phosphate O-acyltransferase (n-C18:1) (AGPAT181), EC 2.3.1.51
   1-octadec-11-enoyl-sn-glycerol 3-phosphate + cis-octadec-11-enoyl-[acyl-carrier protein] (n-C18:1) → acyl carrier protein + 1,2-dioctadec-11-enoyl-sn-glycerol 3-phosphate  (cytosol)
   Genes: SAG0352_RS0100415
   MetaNetX MNXR81588

63. CDP-diacylglycerol synthetase (n-C18:1) (DASYN181), EC 2.7.7.41
   CTP + H+ + 1,2-dioctadec-11-enoyl-sn-glycerol 3-phosphate → CDP-1,2-dioctadec-11-enoylglycerol + Diphosphate  (cytosol)
   Genes: QOR44_RS09075 [WP_000664686.1] or SAG0352_RS0110050
   MetaNetX MNXR68654

64. Phosphatidylglycerol synthase (n-C18:1) (PGSA181), EC 2.7.8.5
   CDP-1,2-dioctadec-11-enoylglycerol + Glycerol 3-phosphate → CMP + H+ + Phosphatidylglycerophosphate (dioctadec-11-enoyl, n-C18:1)  (cytosol)
   Genes: SAG0352_RS0109295 or WP_000976003.1
   MetaNetX MNXR69699

65. phosphatidylglycerol phosphate phosphatase (n-C18:1) (PGPP181), EC 3.1.3.27
   H2O + Phosphatidylglycerophosphate (dioctadec-11-enoyl, n-C18:1) → Phosphatidylglycerol (dioctadec-11-enoyl, n-C18:1) + phosphate  (cytosol)
   Genes: SAG0352_RS0106910
   MetaNetX MNXR69687

66. anteisopentadecanoyl-glycerol-3-phosphate O-acyltransferase (G3PATAI15), EC 2.3.1.15
   fa4coa,Anteiso-C15:0 CoA Anteisopentadecanoyl-CoA + Glycerol 3-phosphate + H+ → 1-anteisopentadecanoyl-sn-glycerol 3-phosphate (12-methyl-tetradecanoyl, anteiso-C15) + CoA  (cytosol)
   Genes: WP_001021323.1 or (SAG0352_RS0105930 and SAG0352_RS0110915)
   MetaNetX MNXR28666

67. anteisopentadecanoyl-1-acylglycerol-3-phosphate O-acyltransferase (ACOAAGPATAI15), EC 2.3.1.51
   1-anteisopentadecanoyl-sn-glycerol 3-phosphate (12-methyl-tetradecanoyl, anteiso-C15) + fa4coa,Anteiso-C15:0 CoA Anteisopentadecanoyl-CoA → CoA + H+ + 1,2-dianteisopentadecanoyl-sn-glycerol 3-phosphate (12-methyl-tetradecanoyl, anteiso-C15)  (cytosol)
   Genes: SAG0352_RS0100415
   MetaNetX MNXR28675

68. anteisopentadecanoyl-phosphatidate cytidylyltransferase (DASYNAI15), EC 2.7.7.41
   CTP + H+ + 1,2-dianteisopentadecanoyl-sn-glycerol 3-phosphate (12-methyl-tetradecanoyl, anteiso-C15) → CDP-1,2-dianteisopentadecanoylglycerol (12-methyl-tetradecanoyl, anteiso-C15) + Diphosphate  (cytosol)
   Genes: SAG0352_RS0110050 or QOR44_RS09075 [WP_000664686.1]
   MetaNetX MNXR80505

69. anteisopentadecanoyl-CDPdiacylglycerolsn-glycerol-3-phosphate 3-phosphatidyltransferase (PGSAAI15), EC 2.7.8.5
   CDP-1,2-dianteisopentadecanoylglycerol (12-methyl-tetradecanoyl, anteiso-C15) + Glycerol 3-phosphate → CMP + H+ + Phosphatidylglycerophosphate (12-methyl-tetradecanoyl, anteiso-C15)  (cytosol)
   Genes: WP_000976003.1 or SAG0352_RS0109295
   MetaNetX MNXR28720

70. anteisopentadecanoyl-Phosphatidylglycerophosphate phosphohydrolase (PGPPAI15), EC 3.1.3.27
   H2O + Phosphatidylglycerophosphate (12-methyl-tetradecanoyl, anteiso-C15) → Phosphatidylglycerol (12-methyl-tetradecanoyl, anteiso-C15) + phosphate  (cytosol)
   Genes: SAG0352_RS0106910
   MetaNetX MNXR28726

71. anteisoheptadecanoyl-glycerol-3-phosphate O-acyltransferase (G3PATAI17), EC 2.3.1.15
   fa12coa,Anteiso-C17:0 CoA Anteisoheptadecanoyl-CoA + Glycerol 3-phosphate → 1-anteisoheptadecanoyl-sn-glycerol 3-phosphate (14-methyl-hexadecanoyl, anteiso-C17) + CoA  (cytosol)
   Genes: WP_001021323.1 or (SAG0352_RS0110915 and SAG0352_RS0105930)
   MetaNetX MNXR28663

72. anteisoheptadecanoyl-1-acylglycerol-3-phosphate O-acyltransferase (ACOAAGPATAI17), EC 2.3.1.51
   1-anteisoheptadecanoyl-sn-glycerol 3-phosphate (14-methyl-hexadecanoyl, anteiso-C17) + fa12coa,Anteiso-C17:0 CoA Anteisoheptadecanoyl-CoA → CoA + 1,2-dianteisoheptadecanoyl-sn-glycerol 3-phosphate (14-methyl-hexadecanoyl, anteiso-C17)  (cytosol)
   Genes: SAG0352_RS0100415
   MetaNetX MNXR28671

73. anteisoheptadecanoyl-phosphatidate cytidylyltransferase (DASYNAI17), EC 2.7.7.41
   CTP + H+ + 1,2-dianteisoheptadecanoyl-sn-glycerol 3-phosphate (14-methyl-hexadecanoyl, anteiso-C17) → CDP-1,2-dianteisoheptadecanoylglycerol (14-methyl-hexadecanoyl, anteiso-C17) + Diphosphate  (cytosol)
   Genes: SAG0352_RS0110050 or QOR44_RS09075 [WP_000664686.1]
   MetaNetX MNXR80502

74. anteisoheptadecanoyl-CDPdiacylglycerolsn-glycerol-3-phosphate 3-phosphatidyltransferase (PGSAAI17), EC 2.7.8.5
   CDP-1,2-dianteisoheptadecanoylglycerol (14-methyl-hexadecanoyl, anteiso-C17) + Glycerol 3-phosphate → CMP + H+ + Phosphatidylglycerophosphate (14-methyl-hexadecanoyl, anteiso-C17)  (cytosol)
   Genes: WP_000976003.1 or SAG0352_RS0109295
   MetaNetX MNXR28717

75. anteisoheptadecanoyl-Phosphatidylglycerophosphate phosphohydrolase (PGPPAI17), EC 3.1.3.27
   H2O + Phosphatidylglycerophosphate (14-methyl-hexadecanoyl, anteiso-C17) → Phosphatidylglycerol (14-methyl-hexadecanoyl, anteiso-C17) + phosphate  (cytosol)
   Genes: SAG0352_RS0106910
   MetaNetX MNXR28723

76. anteisoheptadecanoyl-CDPdiacylglycerol-serine O-phosphatidyltransferase (PSSAAI17), EC 2.7.8.8
   CDP-1,2-dianteisoheptadecanoylglycerol (14-methyl-hexadecanoyl, anteiso-C17) + L-serine → CMP + H+ + Phosphatidylserine (14-methyl-hexadecanoyl, anteiso-C17)  (cytosol)
   MetaNetX MNXR28684

77. anteisoheptadecanoyl-phosphatidylserine decarboxylase (PSDAI17), EC 4.1.1.65
   H+ + Phosphatidylserine (14-methyl-hexadecanoyl, anteiso-C17) → CO2 + Phosphatidylethanolamine (14-methyl-hexadecanoyl, anteiso-C17)  (cytosol)
   MetaNetX MNXR28690

78. anteisoheptadecanoyl-phosphatidic acid phosphatase (PAAI17P), EC 3.1.3.4
   H2O + 1,2-dianteisoheptadecanoyl-sn-glycerol 3-phosphate (14-methyl-hexadecanoyl, anteiso-C17) → 1,2-Dianteisoheptadecanoyl-sn-glycerol + phosphate  (cytosol)
   MetaNetX MNXR28696

79. anteisoheptadecanoyl-UDP-glucosyltransferase (monoglucosyl) (AIHDUDPMG)
   1,2-Dianteisoheptadecanoyl-sn-glycerol + UDPglucose ⇌ H+ + Monoglucosyl-1,2 dianteisoheptadecanoylglycerol + UDP  (cytosol)
   MetaNetX MNXR80529

80. anteisoheptadecanoyl-UDP-glucosyltransferase (diglucosyl) (AIHDUPDG)
   Monoglucosyl-1,2 dianteisoheptadecanoylglycerol + UDPglucose ⇌ Diglucosyl-1,2 dianteisoheptadecanoylglycerol + H+ + UDP  (cytosol)
   MetaNetX MNXR80520

81. anteisoheptadecanoyl-Diacylglycerol kinase (IAHDGK), EC 2.7.1.107
   1,2-Dianteisoheptadecanoyl-sn-glycerol + ATP → ADP + H+ + 1,2-dianteisoheptadecanoyl-sn-glycerol 3-phosphate (14-methyl-hexadecanoyl, anteiso-C17)  (cytosol)
   Genes: WP_000833757.1 or WP_000177413.1 or WP_000744293.1 or SAG0352_RS0105520
   MetaNetX MNXR28711

82. isotetradecanoyl-glycerol-3-phosphate O-acyltransferase (G3PATI14), EC 2.3.1.15
   Glycerol 3-phosphate + H+ + fa1coa,Iso-C14:0 CoA Isotetradecanoyl-CoA → 1-isotetradecanoyl-sn-glycerol 3-phosphate (12-methyl-tridecanoyl, iso-C14) + CoA  (cytosol)
   Genes: WP_001021323.1 or (SAG0352_RS0105930 and SAG0352_RS0110915)
   MetaNetX MNXR28664

83. isotetradecanoyl-1-acylglycerol-3-phosphate O-acyltransferase (ACOAAGPATI14), EC 2.3.1.51
   1-isotetradecanoyl-sn-glycerol 3-phosphate (12-methyl-tridecanoyl, iso-C14) + fa1coa,Iso-C14:0 CoA Isotetradecanoyl-CoA → CoA + H+ + 1,2-diisotetradecanoyl-sn-glycerol 3-phosphate (12-methyl-tridecanoyl, iso-C14)  (cytosol)
   Genes: SAG0352_RS0100415
   MetaNetX MNXR28673

84. isotetradecanoyl-phosphatidate cytidylyltransferase (DASYNI14), EC 2.7.7.41
   CTP + H+ + 1,2-diisotetradecanoyl-sn-glycerol 3-phosphate (12-methyl-tridecanoyl, iso-C14) → CDP-1,2-diisotetradecanoylglycerol (12-methyl-tridecanoyl, iso-C14) + Diphosphate  (cytosol)
   Genes: QOR44_RS09075 [WP_000664686.1] or SAG0352_RS0110050
   MetaNetX MNXR80503

85. isotetradecanoyl-CDPdiacylglycerolsn-glycerol-3-phosphate 3-phosphatidyltransferase (PGSAI14), EC 2.7.8.5
   CDP-1,2-diisotetradecanoylglycerol (12-methyl-tridecanoyl, iso-C14) + Glycerol 3-phosphate → CMP + H+ + Phosphatidylglycerophosphate (12-methyltridecanoyl, iso-C14)  (cytosol)
   Genes: SAG0352_RS0109295 or WP_000976003.1
   MetaNetX MNXR28718

86. isotetradecanoyl-Phosphatidylglycerophosphate phosphohydrolase (PGPPI14), EC 3.1.3.27
   H2O + Phosphatidylglycerophosphate (12-methyltridecanoyl, iso-C14) → Phosphatidylglycerol (12-methyltridecanoyl, iso-C14) + phosphate  (cytosol)
   Genes: SAG0352_RS0106910
   MetaNetX MNXR28724

87. isopentadecanoyl-glycerol-3-phosphate O-acyltransferase (G3PATI15), EC 2.3.1.15
   Glycerol 3-phosphate + H+ + fa3coa,Iso-C15:0 CoA Isopentadecanoyl-CoA → 1-isopentadecanoyl-sn-glycerol 3-phosphate (13-methyl-tetradecanoyl, iso-C15) + CoA  (cytosol)
   Genes: WP_001021323.1 or (SAG0352_RS0105930 and SAG0352_RS0110915)
   MetaNetX MNXR28665

88. isopentadecanoyl-1-acylglycerol-3-phosphate O-acyltransferase (ACOAAGPATI15), EC 2.3.1.51
   1-isopentadecanoyl-sn-glycerol 3-phosphate (13-methyl-tetradecanoyl, iso-C15) + fa3coa,Iso-C15:0 CoA Isopentadecanoyl-CoA → CoA + H+ + 1,2-diisopentadecanoyl-sn-glycerol 3-phosphate (13-methyl-tetradecanoyl, iso-C15)  (cytosol)
   Genes: SAG0352_RS0100415
   MetaNetX MNXR28674

89. isopentadecanoyl-phosphatidate cytidylyltransferase (DASYNI15), EC 2.7.7.41
   CTP + H+ + 1,2-diisopentadecanoyl-sn-glycerol 3-phosphate (13-methyl-tetradecanoyl, iso-C15) → CDP-1,2-diisopentadecanoylglycerol (13-methyl-tetradecanoyl, iso-C15) + Diphosphate  (cytosol)
   Genes: QOR44_RS09075 [WP_000664686.1] or SAG0352_RS0110050
   MetaNetX MNXR80504

90. isopentadecanoyl-CDPdiacylglycerolsn-glycerol-3-phosphate 3-phosphatidyltransferase (PGSAI15), EC 2.7.8.5
   CDP-1,2-diisopentadecanoylglycerol (13-methyl-tetradecanoyl, iso-C15) + Glycerol 3-phosphate → CMP + H+ + Phosphatidylglycerophosphate (13-methyltetradecanoyl, iso-C15)  (cytosol)
   Genes: SAG0352_RS0109295 or WP_000976003.1
   MetaNetX MNXR28719

91. isopentadecanoyl-Phosphatidylglycerophosphate phosphohydrolase (PGPPI15), EC 3.1.3.27
   H2O + Phosphatidylglycerophosphate (13-methyltetradecanoyl, iso-C15) → Phosphatidylglycerol (13-methyltetradecanoyl, iso-C15) + phosphate  (cytosol)
   Genes: SAG0352_RS0106910
   MetaNetX MNXR28725

92. isohexadecanoyl-glycerol-3-phosphate O-acyltransferase (G3PATI16), EC 2.3.1.15
   Glycerol 3-phosphate + H+ + fa6coa,Iso-C16:0 CoA Isohexadecanoyl-CoA → 1-isohexadecanoyl-sn-glycerol 3-phosphate (14-methyl-pentadecanoyl, iso-C16) + CoA  (cytosol)
   Genes: WP_001021323.1 or (SAG0352_RS0105930 and SAG0352_RS0110915)
   MetaNetX MNXR28667

93. isohexadecanoyl-1-acylglycerol-3-phosphate O-acyltransferase (ACOAAGPATI16), EC 2.3.1.51
   1-isohexadecanoyl-sn-glycerol 3-phosphate (14-methyl-pentadecanoyl, iso-C16) + fa6coa,Iso-C16:0 CoA Isohexadecanoyl-CoA → CoA + H+ + 1,2-diisohexadecanoyl-sn-glycerol 3-phosphate (14-methyl-pentadecanoyl, iso-C16)  (cytosol)
   Genes: SAG0352_RS0100415
   MetaNetX MNXR28676

94. isohexadecanoyl-phosphatidate cytidylyltransferase (DASYNI16), EC 2.7.7.41
   CTP + H+ + 1,2-diisohexadecanoyl-sn-glycerol 3-phosphate (14-methyl-pentadecanoyl, iso-C16) → CDP-1,2-diisohexadecanoylglycerol (14-methyl-pentadecanoyl, iso-C16) + Diphosphate  (cytosol)
   Genes: QOR44_RS09075 [WP_000664686.1] or SAG0352_RS0110050
   MetaNetX MNXR80506

95. isohexadecanoyl-CDPdiacylglycerolsn-glycerol-3-phosphate 3-phosphatidyltransferase (PGSAI16), EC 2.7.8.5
   CDP-1,2-diisohexadecanoylglycerol (14-methyl-pentadecanoyl, iso-C16) + Glycerol 3-phosphate → CMP + H+ + Phosphatidylglycerophosphate (14-methylpentadecanoyl, iso-C16)  (cytosol)
   Genes: WP_000976003.1 or SAG0352_RS0109295
   MetaNetX MNXR28721

96. isohexadecanoyl-Phosphatidylglycerophosphate phosphohydrolase (PGPPI16), EC 3.1.3.27
   H2O + Phosphatidylglycerophosphate (14-methylpentadecanoyl, iso-C16) → Phosphatidylglycerol (14-methylpentadecanoyl, iso-C16) + phosphate  (cytosol)
   Genes: SAG0352_RS0106910
   MetaNetX MNXR28727

97. isoheptadecanoyl-glycerol-3-phosphate O-acyltransferase (G3PATI17), EC 2.3.1.15
   Glycerol 3-phosphate + fa11coa, Iso-C17:0 CoA Isoheptadecanoyl-CoA → 1-isoheptadecanoyl-sn-glycerol 3-phosphate (15-methyl-hexadecanoyl, iso-C17) + CoA  (cytosol)
   Genes: WP_001021323.1 or (SAG0352_RS0110915 and SAG0352_RS0105930)
   MetaNetX MNXR28662

98. isoheptadecanoyl-1-acylglycerol-3-phosphate O-acyltransferase (ACOAAGPATI17), EC 2.3.1.51
   1-isoheptadecanoyl-sn-glycerol 3-phosphate (15-methyl-hexadecanoyl, iso-C17) + fa11coa, Iso-C17:0 CoA Isoheptadecanoyl-CoA → CoA + 1,2-diisoheptadecanoyl-sn-glycerol 3-phosphate (15-methyl-hexadecanoyl, iso-C17)  (cytosol)
   Genes: SAG0352_RS0100415
   MetaNetX MNXR28672

99. isoheptadecanoyl-phosphatidate cytidylyltransferase (DASYNI17), EC 2.7.7.41
   CTP + H+ + 1,2-diisoheptadecanoyl-sn-glycerol 3-phosphate (15-methyl-hexadecanoyl, iso-C17) → CDP-1,2-diisoheptadecanoylglycerol (15-methyl-hexadecanoyl, iso-C17) + Diphosphate  (cytosol)
   Genes: QOR44_RS09075 [WP_000664686.1] or SAG0352_RS0110050
   MetaNetX MNXR80501

100. isoheptadecanoyl-CDPdiacylglycerolsn-glycerol-3-phosphate 3-phosphatidyltransferase (PGSAI17), EC 2.7.8.5
   CDP-1,2-diisoheptadecanoylglycerol (15-methyl-hexadecanoyl, iso-C17) + Glycerol 3-phosphate → CMP + H+ + Phosphatidylglycerophosphate (15-methyl-hexadecanoyl, iso-C17)  (cytosol)
   Genes: WP_000976003.1 or SAG0352_RS0109295
   MetaNetX MNXR28716

101. isoheptadecanoyl-Phosphatidylglycerophosphate phosphohydrolase (PGPPI17), EC 3.1.3.27
   H2O + Phosphatidylglycerophosphate (15-methyl-hexadecanoyl, iso-C17) → Phosphatidylglycerol (15-methyl-hexadecanoyl, iso-C17) + phosphate  (cytosol)
   Genes: SAG0352_RS0106910
   MetaNetX MNXR28722

102. isoheptadecanoyl-CDPdiacylglycerol-serine O-phosphatidyltransferase (PSSAI17), EC 2.7.8.8
   CDP-1,2-diisoheptadecanoylglycerol (15-methyl-hexadecanoyl, iso-C17) + L-serine → CMP + H+ + Phosphatidylserine (15-methyl-hexadecanoyl, iso-C17)  (cytosol)
   MetaNetX MNXR28683

103. isoheptadecanoyl-phosphatidylserine decarboxylase (PSDI17), EC 4.1.1.65
   H+ + Phosphatidylserine (15-methyl-hexadecanoyl, iso-C17) → CO2 + Phosphatidylethanolamine (15-methyl-hexadecanoyl, iso-C17)  (cytosol)
   MetaNetX MNXR28689

104. isoheptadecanoyl-phosphatidic acid phosphatase (PAI17P), EC 3.1.3.4
   H2O + 1,2-diisoheptadecanoyl-sn-glycerol 3-phosphate (15-methyl-hexadecanoyl, iso-C17) → 1,2-Diisoheptadecanoyl-sn-glycerol + phosphate  (cytosol)
   MetaNetX MNXR28695

105. isoheptadecanoyl-Diacylglycerol kinase (IHDGK), EC 2.7.1.107
   1,2-Diisoheptadecanoyl-sn-glycerol + ATP → ADP + H+ + 1,2-diisoheptadecanoyl-sn-glycerol 3-phosphate (15-methyl-hexadecanoyl, iso-C17)  (cytosol)
   Genes: SAG0352_RS0105520 or WP_000833757.1 or WP_000177413.1 or WP_000744293.1
   MetaNetX MNXR28710

106. glycerol-3-phosphate cytidylyltransferase (G3PCT), EC 2.7.7.39
   CTP + Glycerol 3-phosphate + H+ → CDPglycerol + Diphosphate  (cytosol)
   MetaNetX MNXR99874

107. Glycerol-3-Phosphate Dehydrogenase (NAD) (G3PD1), EC 1.1.1.94
   Glycerol 3-phosphate + NAD+ ⇌ Dihydroxyacetone phosphate + H+ + NADH  (cytosol)
   Genes: SAG0352_RS0109530 or SAG0352_RS0109530
   MetaNetX MNXR2438

108. glycerol-3-phosphate dehydrogenase (NADP) (G3PD2), EC 1.1.1.94
   Glycerol 3-phosphate + NADP+ → Dihydroxyacetone phosphate + H+ + NADPH  (cytosol)
   Genes: SAG0352_RS0109530 or SAG0352_RS0109530
   Rhea 11099; KEGG R00844; MetaNetX MNXR99877

109. glycerol 3 phosphate oxidase (G3PO), EC 1.1.3.21
   Glycerol 3-phosphate + O2 → Dihydroxyacetone phosphate + Hydrogen peroxide  (cytosol)
   Genes: SAG0352_RS0104675 or glpO [WP_000396084.1]
   MetaNetX MNXR14674

110. apolipoprotein N acyl transferase (APAT), EC 2.3.1.-
   Acetyl-CoA + H2O + 2,3,4,5-Tetrahydrodipicolinate ⇌ N Acetyl L 2 amino 6 oxopimelate + CoA  (cytosol)
   Genes: 1154943.3.2139.peg
   MetaNetX MNXR7835

111. Choline dehydrogenase (NADP) (CHOLDH)
   Choline + NADP+ ⇌ betaine aldehyde + H+ + NADPH  (cytosol)
   Genes: SAG0352_RS0105315 or QOR44_RS07990 [WP_001200719.1] or SAG0352_RS0110760

112. Choline Kinase (CHOLK), EC 2.7.1.32
   ATP + Choline → ADP + choline phosphate(1-) + H+  (cytosol)
   Genes: SAG0352_RS0102360 or WP_000659719.1
   Rhea 12840; KEGG R01021; MetaNetX MNXR96702

113. CTP:D-fructose-6-phosphate 1-phosphotransferase (CTPF6PT)
   CTP + D-Fructose 6-phosphate ⇌ CDP + D-Fructose 1,6-bisphosphate + H+  (cytosol)
   Genes: SAG0352_RS0110230

114. diacylglycerol kinase (n-C12:0) (DAGK120), EC 2.7.1.107
   1,2-Diacyl-sn-glycerol (didodecanoyl, n-C12:0) + ATP → ADP + H+ + 1,2-didodecanoyl-sn-glycerol 3-phosphate  (cytosol)
   Genes: WP_000833757.1 or WP_000177413.1 or WP_000744293.1 or SAG0352_RS0105520
   MetaNetX MNXR94179

115. diacylglycerol kinase (n-C14:0) (DAGK140), EC 2.7.1.107
   1,2-Diacyl-sn-glycerol (ditetradecanoyl, n-C14:0) + ATP → ADP + H+ + 1,2-ditetradecanoyl-sn-glycerol 3-phosphate  (cytosol)
   Genes: SAG0352_RS0105520 or WP_000833757.1 or WP_000177413.1 or WP_000744293.1
   MetaNetX MNXR94180

116. diacylglycerol kinase (n-C14:1) (DAGK141), EC 2.7.1.107
   1,2-Diacyl-sn-glycerol (ditetradec-7-enoyl, n-C14:1) + ATP → ADP + H+ + 1,2-ditetradec-7-enoyl-sn-glycerol 3-phosphate  (cytosol)
   Genes: WP_000744293.1 or WP_000833757.1 or WP_000177413.1 or SAG0352_RS0105520
   MetaNetX MNXR94181

117. diacylglycerol kinase (n-C16:0) (DAGK160), EC 2.7.1.107
   1,2-Diacyl-sn-glycerol (dihexadecanoyl, n-C16:0) + ATP → ADP + H+ + 1,2-dihexadecanoyl-sn-glycerol 3-phosphate  (cytosol)
   Genes: SAG0352_RS0105520 or WP_000177413.1 or WP_000833757.1 or WP_000744293.1
   MetaNetX MNXR82117

118. diacylglycerol kinase (n-C16:1) (DAGK161), EC 2.7.1.107
   1,2-Diacyl-sn-glycerol (dihexadec-9-enoyl, n-C16:1) + ATP → ADP + H+ + 1,2-dihexadec-9-enoyl-sn-glycerol 3-phosphate  (cytosol)
   Genes: SAG0352_RS0105520 or WP_000744293.1 or WP_000833757.1 or WP_000177413.1
   MetaNetX MNXR94182

119. diacylglycerol kinase (n-C18:1) (DAGK181), EC 2.7.1.107
   1,2-Diacyl-sn-glycerol (dioctadec-11-enoyl, n-C18:1) + ATP → ADP + H+ + 1,2-dioctadec-11-enoyl-sn-glycerol 3-phosphate  (cytosol)
   Genes: WP_000744293.1 or WP_000177413.1 or WP_000833757.1 or SAG0352_RS0105520
   MetaNetX MNXR94184

120. Ethanolamine-Phosphate Cytidylyltransferase (EPCTX), EC 2.7.7.14
   (2-Aminoethyl)phosphonate + CTP + H+ → CMP-2-aminoethylphosphonate + Diphosphate  (cytosol)
   Genes: SAG0352_RS0107185

121. anteisopentadecanoyl-Diacylglycerol kinase (IAPDGK), EC 2.7.1.107
   1,2-Dianteisopentadecanoyl-sn-glycerol + ATP → ADP + H+ + 1,2-dianteisopentadecanoyl-sn-glycerol 3-phosphate (12-methyl-tetradecanoyl, anteiso-C15)  (cytosol)
   Genes: SAG0352_RS0105520 or WP_000744293.1 or WP_000177413.1 or WP_000833757.1
   MetaNetX MNXR28714

122. isohexadecanoyl-Diacylglycerol kinase (IHXDGK), EC 2.7.1.107
   1,2-Diisohexadecanoyl-sn-glycerol + ATP → ADP + H+ + 1,2-diisohexadecanoyl-sn-glycerol 3-phosphate (14-methyl-pentadecanoyl, iso-C16)  (cytosol)
   Genes: WP_000833757.1 or WP_000177413.1 or WP_000744293.1 or SAG0352_RS0105520
   MetaNetX MNXR28715

123. isopentadecanoyl-Diacylglycerol kinase (IPDGK), EC 2.7.1.107
   1,2-Diisopentadecanoyl-sn-glycerol + ATP → ADP + H+ + 1,2-diisopentadecanoyl-sn-glycerol 3-phosphate (13-methyl-tetradecanoyl, iso-C15)  (cytosol)
   Genes: SAG0352_RS0105520 or WP_000744293.1 or WP_000833757.1 or WP_000177413.1
   MetaNetX MNXR28713

124. isotetradecanoyl-Diacylglycerol kinase (ITDGK), EC 2.7.1.107
   1,2-Diisotetradecanoyl-sn-glycerol + ATP → ADP + H+ + 1,2-diisotetradecanoyl-sn-glycerol 3-phosphate (12-methyl-tridecanoyl, iso-C14)  (cytosol)
   Genes: SAG0352_RS0105520 or WP_000833757.1 or WP_000177413.1 or WP_000744293.1
   MetaNetX MNXR28712

125. Lysolecithin 2,3-acylmutase (LPCHOL23AM)
   2-Acyl-Sn-Glycero-3-Phosphocholine ⇌ lysophosphatidylcholine  (cytosol)
   Genes: SAG0352_RS0103365 or glmM [WP_000521427.1]

126. CTP:N-methylethanolamine-phosphate cytidylyltransferase (MEAPCT)
   N-methylethanolaminium phosphate(1-) + CTP + H+ ⇌ CDP-N-methylethanolamine + Diphosphate  (cytosol)
   Genes: SAG0352_RS0102825 or WP_001865311.1

127. Phosphoethanolamine Cytidyltransferase (PETHCT), EC 2.7.7.14
   CTP + O-phosphonatoethanaminium(1-) + H+ → CDP-ethanolamine(1-) + Diphosphate  (cytosol)
   Genes: SAG0352_RS0107185
   Rhea 24595; KEGG R02038; MetaNetX MNXR102498

128. Alkyl Acylglycerol Phosphoethanolamine Transferase (AGLPET)
   1-alkyl 2-acylglycerol + CDP-ethanolamine(1-) + H+ → 1-alkyl 2-acylglycerol 3-phosphoethanolamine + CMP + H2O  (cytosol)
   Genes: mraY [WP_000480020.1] or SAG0352_RS0104745